# Starch and sucrose metabolism - Xanthomonas citri pv. citri mf20
KEGG pathway xcf00500
Organism: Xanthomonas citri pv. citri mf20 (Prokaryotes > Bacteria > other Gammaproteobacteria > Xanthomonas)
The steps and any description are KEGG's general ones. This genome's genes are matched to them by orthology.
Class: Metabolism > Carbohydrate metabolism

Trehalose biosynthesis, D-glucose-1P => trehalose (module M00565, partly present):
Step 1: D-Glucose 1-phosphate => ADP-glucose. Reaction R00948. No gene is listed for this step.
Step 2: ADP-glucose => Amylose. ADP-glucose + Amylose <=> ADP + Amylose (R02421, EC 2.4.1.21). Catalysed by starch synthase: J172_00539.
Step 3: Amylose <=> Starch (R02110, EC 2.4.1.18). Catalysed by 1,4-alpha-glucan branching enzyme: J172_00540, J172_00264.
Step 4: Starch => Maltodextrin. Starch + n H2O <=> (n+1) Maltodextrin (R11261, EC 3.2.1.68). Catalysed by isoamylase: J172_03432, J172_00545.
Step 5: Maltodextrin <=> 1-alpha-D-[(1->4)-alpha-D-Glucosyl](n-1)-alpha-D-glucopyranoside (R01824, EC 5.4.99.15). Catalysed by (1->4)-alpha-D-glucan 1-alpha-D-glucosylmutase: J172_00543.
Step 6: 1-alpha-D-[(1->4)-alpha-D-Glucosyl](n-1)-alpha-D-glucopyranoside => alpha,alpha-Trehalose. 1-alpha-D-[(1->4)-alpha-D-Glucosyl](n-1)-alpha-D-glucopyranoside + H2O <=> alpha,alpha-Trehalose + Maltodextrin (R11256, EC 3.2.1.141). Catalysed by maltooligosyltrehalose trehalohydrolase: J172_00541.

Further reactions:
- D-Glucose 1-phosphate => UDP-glucose. UTP + D-Glucose 1-phosphate <=> Diphosphate + UDP-glucose (R00289, EC 2.7.7.9). Catalysed by UTP--glucose-1-phosphate uridylyltransferase: J172_02455.
- Starch => D-Glucose 1-phosphate. Starch + Orthophosphate <=> Amylose + D-Glucose 1-phosphate (R02111, EC 2.4.1.1). Catalysed by 4-alpha-glucanotransferase: J172_00542.
- D-Glucose 1-phosphate <=> D-Glucose 6-phosphate (R08639, EC 5.4.2.2). Catalysed by phosphomannomutase / phosphoglucomutase: J172_03754, J172_04081.
- D-Glucose => D-Glucose 6-phosphate. ATP + D-Glucose <=> ADP + D-Glucose 6-phosphate (R00299, EC 2.7.1.2). Catalysed by glucokinase: J172_03247, J172_02220, J172_03293.
- alpha,alpha-Trehalose => D-Glucose. alpha,alpha-Trehalose + H2O <=> 2 D-Glucose (R00010, EC 3.2.1.28). Catalysed by alpha,alpha-trehalase: J172_00717.
- D-Glucose 6-phosphate <=> D-Fructose 6-phosphate (R00771, EC 5.3.1.9). Catalysed by glucose-6-phosphate isomerase: J172_01936.
- UDP-glucose + D-Glucose 6-phosphate => alpha,alpha'-Trehalose 6-phosphate. UDP-glucose + alpha-D-Glucose 6-phosphate <=> UDP + alpha,alpha'-Trehalose 6-phosphate (R02737, EC 2.4.1.15). Catalysed by trehalose 6-phosphate synthase: J172_03386.
- alpha,alpha'-Trehalose 6-phosphate => alpha,alpha-Trehalose. alpha,alpha'-Trehalose 6-phosphate + H2O <=> alpha,alpha-Trehalose + Orthophosphate (R02778, EC 3.1.3.12). Catalysed by trehalose 6-phosphate phosphatase: J172_03384.
- alpha-Maltose 1-phosphate => Amylose. alpha-Maltose 1-phosphate + Amylose(n) <=> Orthophosphate + Amylose(n+2) (R09994, EC 2.4.99.16). Catalysed by starch synthase (maltosyl-transferring): J172_00262.
- Cellobiose => D-Glucose. Cellobiose + H2O <=> 2 D-Glucose (R00306, EC 3.2.1.21). Catalysed by beta-glucosidase: J172_03253, J172_04038, J172_01586, J172_01940, J172_04404.
- 6-Phospho-beta-D-glucosyl-(1,4)-D-glucose => D-Glucose 6-phosphate + D-Glucose. 6-Phospho-beta-D-glucosyl-(1,4)-D-glucose + H2O <=> D-Glucose + D-Glucose 6-phosphate (R00839, EC 3.2.1.86). Catalysed by 6-phospho-beta-glucosidase: J172_03258.
- Cellulose => Cellodextrin. Cellulose + H2O <=> Cellulose + Cellodextrin (R11307, EC 3.2.1.4). Catalysed by endoglucanase: J172_02690, J172_00458, J172_00726, J172_00134, J172_00132, J172_00133.
- Cellodextrin => Cellobiose + D-Glucose. Cellodextrin + (n-2) H2O <=> (n-2) D-Glucose + Cellobiose (R02887, EC 3.2.1.21). Catalysed by beta-glucosidase: J172_03253, J172_04038, J172_01586, J172_01940, J172_04404.
- Cellodextrin <=> Cellobiose (R11308, EC 3.2.1.4). Catalysed by endoglucanase: J172_02690, J172_00458, J172_00726, J172_00134, J172_00132, J172_00133.
- Starch <=> Dextrin + Maltose (R02112, EC 3.2.1.1). Catalysed by alpha-amylase: J172_00914; maltose alpha-D-glucosyltransferase / alpha-amylase: J172_00263.
- Maltose => D-Glucose. Maltose + H2O <=> 2 D-Glucose (R00028, EC 3.2.1.20). Catalysed by alpha-glucosidase: J172_02772, J172_02776, J172_03487.
- Maltose <=> alpha,alpha-Trehalose (R01557, EC 5.4.99.16). Catalysed by maltose alpha-D-glucosyltransferase / alpha-amylase: J172_00263.
- Maltose => D-Glucose + Amylose. Amylose + n D-Glucose <=> n Maltose (R05196, EC 2.4.1.25). Catalysed by 4-alpha-glucanotransferase: J172_00542.
- Maltodextrin => Maltose. Maltodextrin + H2O <=> Maltose (R11262, EC 3.2.1.1). Catalysed by alpha-amylase: J172_00914; maltose alpha-D-glucosyltransferase / alpha-amylase: J172_00263.
- Sucrose => D-Glucose + D-Fructose. Sucrose + H2O <=> D-Fructose + D-Glucose (R00801, EC 3.2.1.20). Catalysed by alpha-glucosidase: J172_02772, J172_02776, J172_03487.
- D-Fructose => D-Fructose 6-phosphate. ATP + D-Fructose <=> ADP + D-Fructose 6-phosphate (R00760, EC 2.7.1.4). Catalysed by fructokinase: J172_01701.
- Sucrose => D-Fructose + Amylose. Sucrose + Amylose <=> D-Fructose + Amylose (R01823, EC 2.4.1.4). Catalysed by amylosucrase: J172_03668.
- UDP-glucose => Cellulose. UDP-glucose + Cellulose <=> UDP + Cellulose (R02889, EC 2.4.1.12). Catalysed by cellulose synthase (UDP-forming): J172_03693.
- beta-D-Glucoside => D-Glucose. beta-D-Glucoside + H2O <=> D-Glucose + ROH (R03527, EC 3.2.1.21). Catalysed by beta-glucosidase: J172_03253, J172_04038, J172_01586, J172_01940, J172_04404.
